A KEGG organism pathway
Organism: Virgibacillus sp. MSP4-1 (Prokaryotes > Bacteria > Bacilli > Virgibacillus)
Projected from a reference pathway through KEGG orthologs, so not all of it need apply to this organism.

[Reactions]
Acetyl-CoA <=> Acetoacetyl-CoA. 2 Acetyl-CoA <=> CoA + Acetoacetyl-CoA (R00238, EC 2.3.1.9). Catalysed by acetyl-CoA C-acetyltransferase: GWK91_05460, GWK91_10545, GWK91_11790.
(S)-3-Hydroxy-3-methylglutaryl-CoA => Acetoacetate + Acetyl-CoA. (S)-3-Hydroxy-3-methylglutaryl-CoA <=> Acetyl-CoA + Acetoacetate (R01360, EC 4.1.3.4). Catalysed by hydroxymethylglutaryl-CoA lyase: GWK91_02235.
Succinate semialdehyde => Succinate. Succinate semialdehyde + NAD+ + H2O <=> Succinate + NADH + H+ (R00713, EC 1.2.1.16). Catalysed by succinate-semialdehyde dehydrogenase / glutarate-semialdehyde dehydrogenase: GWK91_11905.
Succinate semialdehyde => Succinate. Succinate semialdehyde + NADP+ + H2O <=> Succinate + NADPH + H+ (R00714, EC 1.2.1.16, 1.2.1.79). Catalysed by succinate-semialdehyde dehydrogenase / glutarate-semialdehyde dehydrogenase: GWK91_11905.
Acetoacetate <=> Acetoacetyl-CoA. Succinyl-CoA + Acetoacetate <=> Succinate + Acetoacetyl-CoA (R00410, EC 2.8.3.5). Catalysed by 3-oxoacid CoA-transferase subunit A: GWK91_10580; 3-oxoacid CoA-transferase subunit B: GWK91_10575.
Succinate <=> Fumarate. Quinone + Succinate <=> Hydroquinone + Fumarate (R02164, EC 1.3.5.1). Catalysed by succinate dehydrogenase flavoprotein subunit: sdhA (GWK91_08300); succinate dehydrogenase iron-sulfur subunit: sdhB (GWK91_02800), sdhB (GWK91_08295); succinate dehydrogenase cytochrome b subunit: GWK91_08305.
(R)-Malate <=> Pyruvate. (R)-Malate + NAD+ <=> Pyruvate + CO2 + NADH + H+ (R00215, EC 1.1.1.83). Catalysed by tartrate dehydrogenase/decarboxylase / D-malate dehydrogenase: GWK91_10540.
Pyruvate => (S)-2-Acetolactate. (S)-2-Acetolactate + CO2 <=> 2 Pyruvate (R00226, EC 2.2.1.6). Catalysed by acetolactate synthase I/II/III large subunit: GWK91_01645, GWK91_11940, ilvB (GWK91_14605); acetolactate synthase I/III small subunit: ilvN (GWK91_14610).
(R)-Acetoin <=> (R,R)-Butane-2,3-diol. (R,R)-Butane-2,3-diol + NAD+ <=> (R)-Acetoin + NADH + H+ (R02946, EC 1.1.1.4). Catalysed by (R,R)-butanediol dehydrogenase / meso-butanediol dehydrogenase / diacetyl reductase: GWK91_10520.
Diacetyl => (R)-Acetoin. (R)-Acetoin + NAD+ <=> Diacetyl + NADH + H+ (R02855, EC 1.1.1.303). Catalysed by (R,R)-butanediol dehydrogenase / meso-butanediol dehydrogenase / diacetyl reductase: GWK91_10520.
Pyruvate => Acetyl-CoA. 2 Reduced ferredoxin + Acetyl-CoA + CO2 + 2 H+ <=> 2 Oxidized ferredoxin + Pyruvate + CoA (R01196, EC 1.2.7.11). Catalysed by 2-oxoglutarate/2-oxoacid ferredoxin oxidoreductase subunit alpha: GWK91_04865; 2-oxoglutarate/2-oxoacid ferredoxin oxidoreductase subunit beta: GWK91_04870.
Butanoyl-CoA => Crotonoyl-CoA. Butanoyl-CoA + FAD <=> FADH2 + Crotonoyl-CoA (R01175, EC 1.3.8.1). Catalysed by butyryl-CoA dehydrogenase: GWK91_11775.
Butanoic acid <=> Butanoylphosphate. ATP + Butanoic acid <=> ADP + Butanoylphosphate (R01688, EC 2.7.2.7). Catalysed by butyrate kinase: GWK91_06880.
Crotonoyl-CoA <=> (S)-3-Hydroxybutanoyl-CoA. (S)-3-Hydroxybutanoyl-CoA <=> Crotonoyl-CoA + H2O (R03026, EC 4.2.1.150). Catalysed by short-chain-enoyl-CoA hydratase: GWK91_05125, GWK91_06965, GWK91_10555.
(S)-3-Hydroxybutanoyl-CoA <=> Acetoacetyl-CoA. (S)-3-Hydroxybutanoyl-CoA + NAD+ <=> Acetoacetyl-CoA + NADH + H+ (R01975, EC 1.1.1.35). Catalysed by 3-hydroxyacyl-CoA dehydrogenase: GWK91_09435.
(S)-3-Hydroxybutanoyl-CoA <=> Acetoacetyl-CoA. (S)-3-Hydroxybutanoyl-CoA + NADP+ <=> Acetoacetyl-CoA + NADPH + H+ (R01976, EC 1.1.1.157). Catalysed by 3-hydroxybutyryl-CoA dehydrogenase: GWK91_01780, GWK91_10560, GWK91_11785.
Succinyl-CoA <=> Succinate. Succinyl-CoA + Acetate <=> Acetyl-CoA + Succinate (R10343, EC 2.8.3.18). Catalysed by succinyl-CoA:acetate CoA-transferase: GWK91_05325.
meso-2,3-Butanediol <=> (S)-Acetoin. meso-2,3-Butanediol + NAD+ <=> (S)-Acetoin + NADH + H+ (R10504, EC 1.1.1.-). Catalysed by (R,R)-butanediol dehydrogenase / meso-butanediol dehydrogenase / diacetyl reductase: GWK91_10520.

[Compounds on the reference map, across all species]
Pyruvate; Acetyl-CoA; L-Glutamate; 2-Oxoglutarate; Succinate; Succinyl-CoA; Fumarate; Methanol; Butanoyl-CoA; Acetoacetate; Acetone; Succinate semialdehyde; Butanoic acid; Acetoacetyl-CoA; 4-Aminobutanoate; (S)-3-Hydroxy-3-methylglutaryl-CoA; (R)-Malate; Diacetyl; (R)-Acetoin; Crotonoyl-CoA; 4-Hydroxybutanoic acid; (R)-3-Hydroxybutanoate; (S)-3-Hydroxybutanoyl-CoA; Maleic acid; Butanal; (S)-Acetoin; Propan-2-ol; Vinylacetyl-CoA; Glutaconyl-1-CoA; Butanoylphosphate; 2-Hydroxyglutarate; (R,R)-Butane-2,3-diol; (S,S)-Butane-2,3-diol; 2-Hydroxyglutaryl-CoA; (R)-3-Hydroxybutanoyl-CoA; (R)-3-((R)-3-Hydroxybutanoyloxy)butanoate; (S)-2-Acetolactate; 1-Butanol; Poly-beta-hydroxybutyrate; 3-Butynoate; 3-Butyn-1-al; 3-Butyn-1-ol; 4-Hydroxybutyryl-CoA; Methyl acetate; meso-2,3-Butanediol; Propane; Butane

This pathway is Butanoate metabolism - Virgibacillus sp. MSP4-1.
KEGG pathway vim00650
Class: Metabolism > Carbohydrate metabolism

[Related pathways]
Glycolysis / Gluconeogenesis; Citrate cycle (TCA cycle); Alanine, aspartate and glutamate metabolism; Arginine and proline metabolism; Pyruvate metabolism; Vitamin B6 metabolism
